# Nucleotide metabolism - Chryseomicrobium aureum WGS1526
KEGG pathway cauu01232
Organism: Chryseomicrobium aureum WGS1526
Projected from a reference pathway through KEGG orthologs, so not all of it need apply to this organism.
Only part of this genome's gene assignments is listed here.
Class: Pathway map

Reactions
dTMP => dTDP. ATP + dTMP <=> ADP + dTDP (R02094, EC 2.7.4.9). Catalysed by dTMP kinase: tmk (ACF3OH_13695).
Xanthosine 5'-phosphate => GMP. ATP + Xanthosine 5'-phosphate + Ammonia <=> AMP + Diphosphate + GMP (R01230, EC 6.3.5.2). Catalysed by GMP synthase (glutamine-hydrolysing): guaA (ACF3OH_03730).
Xanthosine 5'-phosphate => GMP. ATP + Xanthosine 5'-phosphate + L-Glutamine + H2O <=> AMP + Diphosphate + GMP + L-Glutamate (R01231, EC 6.3.5.2). Catalysed by GMP synthase (glutamine-hydrolysing): guaA.
Hypoxanthine => IMP. IMP + Diphosphate <=> Hypoxanthine + 5-Phospho-alpha-D-ribose 1-diphosphate (R01132, EC 2.4.2.8). Catalysed by hypoxanthine phosphoribosyltransferase: hpt (ACF3OH_13525).
GMP => IMP. IMP + Ammonia + NADP+ <=> GMP + NADPH + H+ (R01134, EC 1.7.1.7). Catalysed by GMP reductase: guaC (ACF3OH_00605).
Guanine => GMP. GMP + Diphosphate <=> Guanine + 5-Phospho-alpha-D-ribose 1-diphosphate (R01229, EC 2.4.2.8). Catalysed by hypoxanthine phosphoribosyltransferase: hpt.
Uridine => UMP. ATP + Uridine <=> ADP + UMP (R00964, EC 2.7.1.48). Catalysed by uridine kinase: udk (ACF3OH_07745).
Uridine => UMP. GTP + Uridine <=> GDP + UMP (R00968, EC 2.7.1.48). Catalysed by uridine kinase: udk.
Cytidine => CMP. ATP + Cytidine <=> ADP + CMP (R00513, EC 2.7.1.48). Catalysed by uridine kinase: udk.
Cytidine => CMP. GTP + Cytidine <=> GDP + CMP (R00517, EC 2.7.1.48). Catalysed by uridine kinase: udk.
dUMP => dUDP. ATP + dUMP <=> ADP + dUDP (R02098, EC 2.7.4.9). Catalysed by dTMP kinase: tmk.
Xanthine => Xanthosine 5'-phosphate. Xanthosine 5'-phosphate + Diphosphate <=> Xanthine + 5-Phospho-alpha-D-ribose 1-diphosphate (R02142, EC 2.4.2.8). Catalysed by hypoxanthine phosphoribosyltransferase: hpt.
